Chlorocyclohexane and chlorobenzene degradation in Bifidobacterium animalis subsp. lactis (strain BB-12)
Subsystem of Path2Models BMID000000141495, a genome-scale metabolic model of Bifidobacterium animalis subsp. lactis (strain BB-12). It holds 1 reaction and 1 gene.
The model assigns no subsystems; reactions are grouped by the KEGG pathway of their KEGG reaction, so a group may be only a fragment of its pathway. Arrows are two-way because the pipeline did not curate directions.

reaction | equation | compartment | EC | gene rule | PMID
MNXR9912_i: Chloroacetic acid halidohydrolase | H(+) + glycolate + Cl(-) ⇌ chloroacetate + H2O | intracellular | 3.8.1.10, 3.8.1.2, 3.8.1.3, 3.8.1.9 | BIF_00911 | -